One subsystem of blankName (saracardoso/Metabolic_Models), a genome-scale metabolic model of Homo sapiens: 53 reactions and 68 genes.

1. MAR05407, EC 4.2.1.1
   CO2 + H2O -> carbonate  (extracellular)
   Genes: CA12 or CA2 or CA9 or CA14 or CA6 or CA1 or NAE1 or CA3 or CA4 or CA7 or CA5B or CA5A or CA8 or CA13
   Evidence: PMID 10938543, 11493685, 12713833, 12747791, 14640555, 17259996, 17504134, 17826101, 7011879, 7672338 Closed in the default model.

2. MAR05409
   carbonate -> H+ + HCO3-  (extracellular) Closed in the default model.

3. MAR03955, EC 4.2.1.1
   CO2 + H2O -> H+ + HCO3-  (cytosol)
   Genes: CA12 or CA2 or CA9 or CA14 or CA6 or CA1 or NAE1 or CA3 or CA4 or CA7 or CA5B or CA5A or CA8 or CA13 Closed in the default model.

4. MAR08749
   H+ + HCO3- -> carbonate  (cytosol) Closed in the default model.

5. MAR03984, EC 1.11.1.6
   2 H2O2 -> 2 H2O + O2  (peroxisome)
   Genes: CAT or ABTB2
   Evidence: PMID 12054464, 1657986

6. MAR04201, EC 1.11.1.6, 1.11.1.7
   H2O2 + methanol -> formaldehyde + 2 H2O  (cytosol)
   Genes: PRDX6 or EPX or CAT or PXDN or PXDNL or LPO
   Evidence: PMID 12054464 Closed in the default model.

7. MAR04202, EC 1.1.1.244
   methanol + NAD+ -> formaldehyde + H+ + NADH  (cytosol)
   Genes: ADHFE1 or ADH6 or PTGR3 or ADH1A or ADH7 or ADH1B or ADH5 or ADH4 or ADH1C Closed in the default model.

8. MAR05127
   NH4+ <-> H+ + NH3  (cytosol)

9. MAR05128
   NH4+ -> H+ + NH3  (extracellular) Closed in the default model.

10. MAR05363, EC 3.6.1.25
   H2O + triphosphate -> H+ + Pi + PPi  (cytosol)
   Evidence: PMID 11278456 Closed in the default model.

11. MAR05406, EC 4.2.1.1
   CO2 + H2O -> carbonate  (cytosol)
   Genes: CA12 or CA2 or CA9 or CA14 or CA6 or CA1 or NAE1 or CA3 or CA4 or CA7 or CA5B or CA5A or CA8 or CA13
   Evidence: PMID 10938543, 11493685, 12713833, 12747791, 14640555, 17259996, 17504134, 17826101, 7011879, 7672338 Closed in the default model.

12. MAR07794
   H2O + PPi -> H+ + 2 Pi  (nucleus)
   Genes: LHPP or PPA2 or PRUNE1 or PPA1 Closed in the default model.

13. MAR08617
   H2O + triphosphate -> H+ + Pi + PPi  (mitochondria)

14. MAR08750
   H+ + HCO3- -> carbonate  (mitochondria) Closed in the default model.

15. MAR08751, EC 4.2.1.1
   CO2 + H2O -> carbonate  (mitochondria)
   Genes: CA5B or CA5A Closed in the default model.

16. MAR08752, EC 1.11.1.7, 1.11.1.8, 1.11.2.2
   H2O2 + methanol -> formaldehyde + 2 H2O  (lysosome)
   Genes: MPO or TPO or PRDX6 or EPX or LPO Closed in the default model.

17. Thioredoxin (Ubiquinone 10) Reductase (NADPH), EC 1.8.1.9
   H+ + NADPH + ubiquinone -> NADP+ + ubiquinol  (cytosol)
   Genes: TXNRD1
   Evidence: PMID 12435734, 8577704, 8999974 Closed in the default model.

18. Thioredoxin (Ubiquinone 10) Reductase (NADH), EC 1.8.1.9
   H+ + NADH + ubiquinone -> NAD+ + ubiquinol  (cytosol)
   Genes: TXNRD1
   Evidence: PMID 12435734, 8577704, 8999974 Closed in the default model.

19. Steroyl Coenzyme A, Hydrogen-Donor:Oxygen Oxidoreductase Polyunsaturated Fatty Acid Biosynthesis, EC 1.14.19.1
   2 ferrocytochrome B5 + 2 H+ + O2 + palmitoyl-CoA -> 2 ferricytochrome B5 + 2 H2O + palmitoleoyl-CoA  (cytosol)
   Genes: SCD or SCD5
   Evidence: PMID 15907797, 17530838, 18286258 Closed in the default model.

20. Steroyl Coenzyme A, Hydrogen-Donor:Oxygen Oxidoreductase Polyunsaturated Fatty Acid Biosynthesis, EC 1.14.19.1
   2 ferrocytochrome B5 + 2 H+ + O2 + stearoyl-CoA -> 2 ferricytochrome B5 + 2 H2O + oleoyl-CoA  (cytosol)
   Genes: SCD or SCD5
   Evidence: PMID 15907797, 17530838, 18286258 Closed in the default model.

21. 2-Amino-4-Hydroxy-6- (Erythro-1, 2, 3-Trihydroxypropyl) Dihydropteridine Triphosphate Phosphohydrolase (Alkaline Optimum), EC 3.1.3.1
   3 H2O + 6-[(1S,2R)-1,2-dihydroxy-3-triphosphooxypropyl]-7,8-dihydropterin -> dihydroneopterin + 2 H+ + 3 Pi  (extracellular)
   Genes: ALPL
   Evidence: PMID 1730777 Closed in the default model.

22. 3, 4-Dihydroxymandelaldehyde:NAD+ Oxidoreductase Tyrosine Metabolism, EC 1.2.1.5
   H2O + NAD+ + 3,4-dihydroxymandelaldehyde -> 2 H+ + NADH + 3,4-dihydroxymandelate  (mitochondria)
   Genes: ALDH3B1 or ALDH3A1 or ALDH3B2 or ALDH1A3
   Evidence: PMID 10424772, 11958479, 3466164 Closed in the default model.

23. 3, 4-Dihydroxymandelaldehyde:NADP+ Oxidoreductase Tyrosine Metabolism, EC 1.2.1.5
   H2O + NADP+ + 3,4-dihydroxymandelaldehyde -> 2 H+ + NADPH + 3,4-dihydroxymandelate  (mitochondria)
   Genes: ALDH3B1 or ALDH3A1 or ALDH3B2 or ALDH1A3
   Evidence: PMID 11790142, 12604221 Closed in the default model.

24. 3-Methoxy-4-Hydroxyphenylacetaldehyde:NAD+ Oxidoreductase Tyrosine Metabolism, EC 1.2.1.5
   H2O + NAD+ + 3-methoxy-4-hydroxyphenylacetaldehyde -> 2 H+ + NADH + homovanillate  (mitochondria)
   Genes: ALDH3B1 or ALDH3A1 or ALDH3B2 or ALDH1A3
   Evidence: PMID 17379813, 18621017 Closed in the default model.

25. 3-Methoxy-4-Hydroxyphenylacetaldehyde:NADP+ Oxidoreductase Tyrosine Metabolism, EC 1.2.1.5
   H2O + NADP+ + 3-methoxy-4-hydroxyphenylacetaldehyde -> 2 H+ + NADPH + homovanillate  (mitochondria)
   Genes: ALDH3B1 or ALDH3A1 or ALDH3B2 or ALDH1A3
   Evidence: PMID 1898068 Closed in the default model.

26. 3-Methoxy-4-Hydroxyphenylglycolaldehyde:NAD+ Oxidoreductase Tyrosine Metabolism, EC 1.2.1.5
   H2O + NAD+ + 3-methoxy-4-hydroxyphenylglycolaldehyde -> 2 H+ + NADH + vanillylmandelate  (mitochondria)
   Genes: ALDH3B1 or ALDH3A1 or ALDH3B2 or ALDH1A3
   Evidence: PMID 17379813, 18621017 Closed in the default model.

27. 3-Methoxy-4-Hydroxyphenylglycolaldehyde:NADP+ Oxidoreductase Tyrosine Metabolism, EC 1.2.1.5
   H2O + NADP+ + 3-methoxy-4-hydroxyphenylglycolaldehyde -> 2 H+ + NADPH + vanillylmandelate  (mitochondria)
   Genes: ALDH3B1 or ALDH3A1 or ALDH3B2 or ALDH1A3
   Evidence: PMID 17379813, 18621017 Closed in the default model.

28. Uroporphyrinogen I Carboxy-Lyase, EC 4.1.1.37
   4 H+ + uroporphyrinogen I <-> 4 CO2 + coproporphyrinogen I  (extracellular)
   Genes: UROD
   Evidence: PMID 17360334

29. Sterol O-Acyltransferase, EC 2.3.1.26
   cholesterol + (2E)-hexadecenoyl-CoA -> cholesterol-ester-palmn + CoA  (endoplasmic reticulum)
   Genes: SOAT1 or SOAT2
   Evidence: PMID 2760547, 7822296, 9242919 Closed in the default model.

30. Glycerol-3-Phosphate 1-O-Acyltransferase, EC 2.3.1.15
   sn-glycerol-3-phosphate + (2E)-hexadecenoyl-CoA -> 1-acylglycerol-3P-palmn + CoA  (cytosol)
   Genes: GPAT3 or GPAT4
   Evidence: PMID 12573444, 17170135, 17389595 Closed in the default model.

31. D-Galactosyl-N-Acetyl-D-Galactosaminyl- (N-Acetylneuraminyl)-D- Galactosyl-D-Glucosylceramide Galactohydrolase, EC 3.2.1.23
   H2O + GM1 -> galactose + GM2  (extracellular)
   Genes: GLB1
   Evidence: PMID 12133002, 4475632, 5810070

32. Acyl-CoA Oxidase, EC 1.3.3.6
   butyryl-CoA + ubiquinone -> crotonyl-CoA + ubiquinol  (mitochondria)
   Genes: ACOX3 or ACOX1
   Evidence: PMID 17603022, 1774065, 3597357, 6240978, 7876265 Closed in the default model.

33. Long-Chain-Acyl Coenzyme A Dehydrogenase, EC 2.3.1.86
   gamma-linolenoyl-CoA + 4 H+ + 2 malonyl-CoA + 2 NADPH + 2 O2 -> 4 CO2 + 2 CoA + dihomo-gamma-linolenoyl-CoA + 2 H2O + 2 NADP+  (endoplasmic reticulum) Closed in the default model.

34. Dihydrolipoyl Dehydrogenase, EC 1.8.1.4
   H+ + H2O2 + thiocyanate <-> H2O + hypothiocyanite  (extracellular)
   Genes: LPO
   Evidence: PMID 11013238, 9665099

35. RE0936E
   H2O + beta-casomorphin -> isoleucine + beta-casomorphin (1-6)  (extracellular)
   Genes: ACE2
   Evidence: PMID 10969042, 11815627 Closed in the default model.

36. RE0937E, EC 3.1.6.2
   H2O + neocasomorphin -> isoleucine + neocasomorphin (1-5)  (extracellular)
   Genes: ACE2
   Evidence: PMID 10969042, 11815627 Closed in the default model.

37. RE0938E
   H2O + apelin-13 -> phenylalanine + apelin-(1-12)  (extracellular)
   Genes: ACE2
   Evidence: PMID 10969042, 11384769, 11815627 Closed in the default model.

38. Peroxidase, EC 1.11.1.7
   3 H2O2 + 2 Cyanosulfurous Acid Anion -> 6 H+ + 2 H2O + 2 sulfite + 2 Cyanate  (extracellular)
   Genes: LPO
   Evidence: PMID 11013238

39. 2',3'-Cyclic-Nucleotide 3'-Phosphodiesterase, EC 3.1.4.37
   H2O + 2,3-cyclic-UMP -> H+ + 3-UMP  (extracellular)
   Genes: CNP
   Evidence: PMID 12225906 Closed in the default model.

40. Chymase, EC 3.4.21.39
   2 H2O + kinetensin -> leucine + phenylalanine + kinetensin 1-7  (extracellular)
   Genes: CMA1
   Evidence: PMID 1800960 Closed in the default model.

41. Carboxypeptidase A, EC 3.4.17.1
   H2O + kinetensin -> leucine + kinetensin 1-8  (extracellular)
   Genes: CPA1 or CPA2 or CPA5 or CPA6
   Evidence: PMID 1800960 Closed in the default model.

42. Carboxypeptidase A, EC 3.4.17.1
   H2O + neuromedin N -> leucine + neuromedin N(1-4)  (extracellular)
   Genes: CPA1 or CPA2 or CPA5 or CPA6
   Evidence: PMID 1309362 Closed in the default model.

43. Peptidyl-Dipeptidase A, EC 3.4.15.1
   H2O + N-acetyl-seryl-aspartyl-lysyl-proline -> N-acetyl-seryl-aspartate + lysyl-proline  (extracellular)
   Genes: ACE2 or ACE
   Evidence: PMID 11244003 Closed in the default model.

44. Peroxidase, EC 1.11.1.7
   chloride + H+ + H2O2 -> H2O + hypochlorite  (extracellular)
   Genes: LPO
   Evidence: PMID 10753880 Closed in the default model.

45. Peroxidase, EC 1.11.1.7
   H+ + nitrite + hypochlorite <-> H2O + nitryl-chloride  (extracellular)
   Genes: LPO
   Evidence: PMID 9450756

46. Beta-Glucuronidase, EC 3.2.1.31
   H2O + gamma-CEHC-glucuronide <-> H+ + glucuronate + gamma-carboxyethyl-hydroxychroman  (extracellular)
   Genes: KL
   Evidence: PMID 10191290

47. Beta-Glucuronidase, EC 3.2.1.31
   H2O + alpha-CEHC-glucuronide -> H+ + glucuronate + 3-carboxy-alpha-chromanol  (extracellular)
   Genes: KL
   Evidence: PMID 10191290, 10690708, 11087858, 11818531 Closed in the default model.

48. P-Cresol Sulfate Formation from P-Cresol
   PAPS + P-Cresol -> PAP + P-Cresol Sulfate  (cytosol)
   Genes: SULT1A1
   Evidence: PMID 19667173, 22306194

49. Oxaloacetate Decarboxylase
   H+ + OAA -> CO2 + pyruvate  (cytosol) Closed in the default model.

50. Transport of De-Fuc Form of Pa6, Lysosomal
   de-Fuc form of PA6 (wo peptide linkage) [cytosol] -> de-Fuc form of PA6 (wo peptide linkage) [lysosome] Closed in the default model.

51. 2-Deoxyuridine 5-Diphosphate:Oxidized-Thioredoxin 2-Oxidoreductase, EC 1.17.4.1
   dADP + H2O + oxidized thioredoxin -> ADP + thioredoxin  (mitochondria)
   Genes: (RRM2B and TXN2 and RRM1 and RRM2) or (RRM2B and TXN and RRM1 and RRM2)
   Evidence: PMID 5553404, 5671058

52. NADPH:Oxidized-Thioredoxin Oxidoreductase, EC 1.8.1.9
   NADP+ + thioredoxin -> H+ + NADPH + oxidized thioredoxin  (mitochondria)
   Genes: TXNRD2 or TXNRD1
   Evidence: PMID 5553404, 5671058

53. 2-Deoxyuridine 5-Diphosphate:Oxidized-Thioredoxin 2-Oxidoreductase, EC 1.17.4.1
   dGDP + H2O + oxidized thioredoxin -> GDP + thioredoxin  (mitochondria)
   Genes: (RRM2B and TXN2 and RRM1 and RRM2) or (RRM2B and TXN and RRM1 and RRM2)
   Evidence: PMID 5553404, 5671058

Genes: CA12, CA2, CA9, CA14, CA6, CA1, NAE1, CA3, CA4, CA7, CA5B, CA5A, CA8, CA13, CAT, ABTB2, PRDX6, EPX, PXDN, PXDNL, LPO, ADHFE1, ADH6, PTGR3, ADH1A, ADH7, ADH1B, ADH5, ADH4, ADH1C, LHPP, PPA2, PRUNE1, PPA1, MPO, TPO, TXNRD1, SCD, SCD5, ALPL, ALDH3B1, ALDH3A1, ALDH3B2, ALDH1A3, UROD, SOAT1, SOAT2, GPAT3, GPAT4, GLB1, RRM2B, TXN2, RRM1, RRM2, TXN, TXNRD2, ACOX3, ACOX1, ACE2, CNP, CMA1, CPA1, CPA2, CPA5, CPA6, ACE, KL, SULT1A1

Subsystem: Miscellaneous